KBase model GCF_000012745.1: Fatty acid elongation
Organism: Thiobacillus denitrificans ATCC 25259
5 reactions and 1 gene.
The model file names no subsystems; reactions are grouped by the subsystem or pathway that their identifiers have in BiGG, VMH, KEGG or MetaCyc, so a group may be only a fragment of its pathway.

1. (S)-Hydroxydecanoyl-CoA hydro-lyase (rxn03245_c0), EC 4.2.1.17, 4.2.1.74
   (S)-Hydroxydecanoyl-CoA <=> H2O + (2E)-Decenoyl-CoA  (cytosol)
   Genes: TBD_RS13410

2. (S)-3-Hydroxydodecanoyl-CoA hydro-lyase (rxn02911_c0), EC 4.2.1.17, 4.2.1.74
   (S)-3-Hydroxydodecanoyl-CoA <=> H2O + (2E)-Dodecenoyl-CoA  (cytosol)
   Genes: TBD_RS13410

3. (S)-3-Hydroxyhexadecanoyl-CoA hydro-lyase (rxn03240_c0), EC 4.2.1.17, 4.2.1.74
   (S)-3-Hydroxyhexadecanoyl-CoA <=> H2O + (2E)-Hexadecenoyl-CoA  (cytosol)
   Genes: TBD_RS13410

4. (S)-Hydroxyoctanoyl-CoA hydro-lyase (rxn03247_c0), EC 4.2.1.17, 4.2.1.74
   (S)-Hydroxyoctanoyl-CoA <=> H2O + (2E)-Octenoyl-CoA  (cytosol)
   Genes: TBD_RS13410

5. (S)-3-Hydroxytetradecanoyl-CoA hydro-lyase (rxn03241_c0), EC 4.2.1.17, 4.2.1.74
   (S)-3-Hydroxytetradecanoyl-CoA <=> H2O + (2E)-Tetradecenoyl-CoA  (cytosol)
   Genes: TBD_RS13410